29360.0 (lanl/friendlyNets): Terpenoid backbone biosynthesis
Organism: Cellulosilyticum lentocellum
11 reactions and 8 genes.
The model file names no subsystems; reactions are grouped by the subsystem or pathway that their identifiers have in BiGG, VMH, KEGG or MetaCyc, so a group may be only a fragment of its pathway.

- 2-C-methyl-D-erythritol4-phosphate + NADP <=> 1-deoxy-D-xylulose5-phosphate + NADPH + H+ in the cytosol. 1-Deoxy-D-xylulose-5-phosphate isomeroreductase (EC 1.1.1.267), encoded by ADZ84127.1.
- CTP + 2-C-methyl-D-erythritol4-phosphate => PPi + 4--cytidine5-diphospho-2-C-methyl-D-erythritol in the cytosol. CTP: 2-C-Methyl-D-erythritol 4-phosphate cytidylyltransferase (EC 2.7.7.60), encoded by ADZ85029.1.
- 4--cytidine5-diphospho-2-C-methyl-D-erythritol + ATP => ADP + H+ + 2-phospho-4--cytidine5-diphospho-2-C-methyl-D-erythritol in the cytosol. ATP:4-(Cytidine 5'-diphospho)-2-C-methyl-D-erythritol 2-phosphotransferase (EC 2.7.1.148), encoded by ADZ85807.1.
- 2-phospho-4--cytidine5-diphospho-2-C-methyl-D-erythritol <=> 2-C-methyl-D-erythritol2-4-cyclodiphosphate + CMP in the cytosol. 2-Phospho-4-(cytidine 5'-diphospho)-2-C-methyl-D-erythritol CMP-lyase (cyclizing) (EC 4.6.1.12), encoded by ADZ84697.1.
- 2 H+ + 2-C-methyl-D-erythritol2-4-cyclodiphosphate + 2 Reducedferredoxin => H2O + 1-Hydroxy-2-methyl-2-butenyl 4-diphosphate + 2 Oxidizedferredoxin in the cytosol. (E)-4-hydroxy-3-methylbut-2-en-1-yl-diphosphate:oxidized ferredoxinoxidoreductase (hydrating) (EC 1.17.7.1), no gene assigned.
- 1-Hydroxy-2-methyl-2-butenyl 4-diphosphate + NADH + H+ => DMAPP + H2O + NAD in the cytosol. 1-hydroxy-2-methyl-2-(E)-butenyl 4-diphosphate reductase (dmpp) (EC 1.17.1.2), encoded by ADZ83971.1.
- Isopentenyldiphosphate + DMAPP => PPi + H+ + Geranyldiphosphate in the cytosol. Dimethylallyl-diphosphate:isopentenyl-diphosphate (EC 2.5.1.1), no gene assigned.
- Geranyldiphosphate + Isopentenyldiphosphate => PPi + H+ + Farnesyldiphosphate in the cytosol. Geranyl-diphosphate:isopentenyl-diphosphate geranyltrans-transferase (EC 2.5.1.10), encoded by ADZ83471.1.
- 4 Isopentenyldiphosphate + Farnesyldiphosphate => 4 PPi + 4 H+ + all-trans-Heptaprenyl diphosphate in the cytosol. (2E,6E)-farnesyl-diphosphate:isopentenyl-diphosphate farnesyltranstransferase (adding 4 isopentenyl units) (EC 2.5.1.30), encoded by ADZ82629.1 or ADZ82630.1.
- NADPH + H+ + 1-Hydroxy-2-methyl-2-butenyl 4-diphosphate => H2O + NADP + Isopentenyldiphosphate in the cytosol. isopentenyl-diphosphate:NAD(P)+ oxidoreductase (EC 1.17.1.2), encoded by ADZ83971.1.
- 7 Isopentenyldiphosphate + trans,trans,cis-Geranylgeranyl diphosphate => 7 PPi + 7 H+ + Bactoprenyl diphosphate in the cytosol. (2E,6E)-farnesyl-diphosphate:isopentenyl-diphosphate cistransferase (adding 8 isopentenyl units) (EC 2.5.1.31), no gene assigned.